Transport in Saccharomyces cerevisiae S288C (part 5 of 37)
Subsystem of ecYeast9-isozyme (HanhanXioyoge/ECOMAP), a genome-scale metabolic model of Saccharomyces cerevisiae S288C. It holds 5314 reactions and 664 genes.
The model file names no subsystems; reactions are grouped by the subsystem or pathway that their identifiers have in BiGG, VMH, KEGG or MetaCyc, so a group may be only a fragment of its pathway.

- TRX1 disulphide [cytoplasm] => TRX1 disulphide [nucleus]. TRX1 disulphide transport, no gene assigned.
- CDP [nucleus] + H+ [nucleus] + TRX1 [nucleus] + 0.862511 prot_pool [cytoplasm] => dCDP [nucleus] + H2O [nucleus] + TRX1 disulphide [nucleus]. ribonucleotide reductase (EC 1.17.4.1), encoded by RNR4.
- CDP [nucleus] + H+ [nucleus] + TRX1 [nucleus] + 2.09981 prot_pool [cytoplasm] => dCDP [nucleus] + H2O [nucleus] + TRX1 disulphide [nucleus]. ribonucleotide reductase (EC 1.17.4.1), encoded by RNR3.
- CDP [nucleus] + H+ [nucleus] + TRX1 [nucleus] + 0.993691 prot_pool [cytoplasm] => dCDP [nucleus] + H2O [nucleus] + TRX1 disulphide [nucleus]. ribonucleotide reductase (EC 1.17.4.1), encoded by RNR2.
- CDP [nucleus] => CDP [cytoplasm]. CDP transport (reversible), no gene assigned.
- CDP [cytoplasm] => CDP [endoplasmic reticulum membrane]. CDP transport, cytoplasm-ER membrane, no gene assigned.
- diglyceride (1-16:1, 2-16:1) [endoplasmic reticulum membrane] + CDP-ethanolamine [endoplasmic reticulum membrane] + 209.323 prot_pool [cytoplasm] => H+ [endoplasmic reticulum membrane] + CMP [endoplasmic reticulum membrane] + phosphatidylethanolamine (1-16:1, 2-16:1) [endoplasmic reticulum membrane]. ethanolaminephosphotransferase (1-16:1, 2-16:1), ER membrane (EC 2.7.8.1, 2.7.8.2), encoded by EPT1.
- S-adenosyl-L-methionine [endoplasmic reticulum membrane] + phosphatidylethanolamine (1-16:1, 2-16:1) [endoplasmic reticulum membrane] + 0.981801 prot_pool [cytoplasm] => H+ [endoplasmic reticulum membrane] + S-adenosyl-L-homocysteine [endoplasmic reticulum membrane] + phosphatidyl-N-methylethanolamine (1-16:1, 2-16:1) [endoplasmic reticulum membrane]. PE methyltransferase (1-16:1, 2-16:1), ER membrane (EC 2.1.1.17, 2.1.1.71), encoded by CHO2.
- S-adenosyl-L-methionine [endoplasmic reticulum membrane] + phosphatidyl-N-methylethanolamine (1-16:1, 2-16:1) [endoplasmic reticulum membrane] + 0.224583 prot_pool [cytoplasm] => H+ [endoplasmic reticulum membrane] + S-adenosyl-L-homocysteine [endoplasmic reticulum membrane] + phosphatidyl-N,N-dimethylethanolamine (1-16:1, 2-16:1) [endoplasmic reticulum membrane]. phosphatidyl-N-methylethanolamine methyltransferase (1-16:1, 2-16:1), ER membrane (EC 2.1.1.17, 2.1.1.71), encoded by OPI3.
- S-adenosyl-L-methionine [endoplasmic reticulum membrane] + phosphatidyl-N,N-dimethylethanolamine (1-16:1, 2-16:1) [endoplasmic reticulum membrane] + 0.224583 prot_pool [cytoplasm] => H+ [endoplasmic reticulum membrane] + S-adenosyl-L-homocysteine [endoplasmic reticulum membrane] + phosphatidylcholine (1-16:1, 2-16:1) [endoplasmic reticulum membrane]. phosphatidyl-N,N-dimethylethanolamine methyltransferase (1-16:1, 2-16:1), ER membrane (EC 2.1.1.17, 2.1.1.71), encoded by OPI3.
- diglyceride (1-16:0, 2-16:1) [endoplasmic reticulum membrane] + phosphatidylcholine (1-16:1, 2-16:1) [endoplasmic reticulum membrane] + 6048.08 prot_pool [cytoplasm] => triglyceride (1-16:0, 2-16:1, 3-16:1) [endoplasmic reticulum membrane] + 1-acylglycerophosphocholine (16:1) [endoplasmic reticulum membrane]. PC (1-16:1, 2-16:1) diacylglycerol (1-16:0, 2-16:1) acyltransferase, ER membrane (EC 2.3.1.158), encoded by LRO1.
- triglyceride (1-16:0, 2-16:1, 3-16:1) [endoplasmic reticulum membrane] + 1-acylglycerophosphocholine (16:1) [endoplasmic reticulum membrane] + 6048.08 prot_pool [cytoplasm] => diglyceride (1-16:0, 2-16:1) [endoplasmic reticulum membrane] + phosphatidylcholine (1-16:1, 2-16:1) [endoplasmic reticulum membrane]. PC (1-16:1, 2-16:1) diacylglycerol (1-16:0, 2-16:1) acyltransferase, ER membrane (reversible) (EC 2.3.1.158), encoded by LRO1.
- diglyceride (1-16:0, 2-16:1) [endoplasmic reticulum membrane] + CDP-choline [endoplasmic reticulum membrane] + 210.586 prot_pool [cytoplasm] => H+ [endoplasmic reticulum membrane] + CMP [endoplasmic reticulum membrane] + phosphatidylcholine (1-16:0, 2-16:1) [endoplasmic reticulum membrane]. cholinephosphotransferase (1-16:0, 2-16:1), ER membrane (EC 2.7.8.1, 2.7.8.2), encoded by CPT1.
- diglyceride (1-18:0, 2-16:1) [endoplasmic reticulum membrane] + phosphatidylcholine (1-16:0, 2-16:1) [endoplasmic reticulum membrane] + 6048.08 prot_pool [cytoplasm] => triglyceride (1-18:0, 2-16:1, 3-16:1) [endoplasmic reticulum membrane] + 1-acylglycerophosphocholine (16:0) [endoplasmic reticulum membrane]. PC (1-16:0, 2-16:1) diacylglycerol (1-18:0, 2-16:1) acyltransferase, ER membrane (EC 2.3.1.158), encoded by LRO1.
- triglyceride (1-18:0, 2-16:1, 3-16:1) [endoplasmic reticulum membrane] + 1-acylglycerophosphoethanolamine (16:0) [endoplasmic reticulum membrane] + 6048.08 prot_pool [cytoplasm] => diglyceride (1-18:0, 2-16:1) [endoplasmic reticulum membrane] + phosphatidylethanolamine (1-16:0, 2-16:1) [endoplasmic reticulum membrane]. PE (1-16:0, 2-16:1) diacylglycerol (1-18:0, 2-16:1) acyltransferase, ER membrane (reversible) (EC 2.3.1.158), encoded by LRO1.
- palmitoyl-CoA [endoplasmic reticulum membrane] + diglyceride (1-18:0, 2-16:1) [endoplasmic reticulum membrane] + 21.6223 prot_pool [cytoplasm] => coenzyme A [endoplasmic reticulum membrane] + triglyceride (1-18:0, 2-16:1, 3-16:0) [endoplasmic reticulum membrane]. diacylglycerol acyltransferase (1-18:0, 2-16:1, 3-16:0), ER membrane (EC 2.3.1.20, 2.3.1.22, 2.3.1.26), encoded by ARE1.
- triglyceride (1-18:0, 2-16:1, 3-16:0) [endoplasmic reticulum membrane] => triglyceride (1-18:0, 2-16:1, 3-16:0) [lipid particle]. TAG (1-18:0, 2-16:1, 3-16:0) transport, ER membrane-lipid particle, no gene assigned.
- triglyceride (1-18:0, 2-16:1, 3-16:0) [lipid particle] + H2O [lipid particle] + 0.977575 prot_pool [cytoplasm] => H+ [lipid particle] + palmitate [lipid particle] + diglyceride (1-18:0, 2-16:1) [lipid particle]. TAG lipase (1-18:0, 2-16:1, 3-16:0), lipid particle (EC 3.1.1.-, 3.1.1.3), encoded by LDH1.
- palmitoyl-CoA [lipid particle] + diglyceride (1-18:0, 2-16:1) [lipid particle] + 14.4055 prot_pool [cytoplasm] => coenzyme A [lipid particle] + triglyceride (1-18:0, 2-16:1, 3-16:0) [lipid particle]. diacylglycerol acyltransferase (1-18:0, 2-16:1, 3-16:0), lipid particle (EC 2.3.1.20, 2.3.1.22), encoded by DGA1.
- triglyceride (1-18:0, 2-16:1, 3-16:0) [lipid particle] + H2O [lipid particle] + 2.31972 prot_pool [cytoplasm] => H+ [lipid particle] + palmitate [lipid particle] + diglyceride (1-18:0, 2-16:1) [lipid particle]. TAG lipase (1-18:0, 2-16:1, 3-16:0), lipid particle (EC 3.1.1.-, 3.1.1.3), encoded by TGL4.
- palmitoleoyl-CoA(4-) [lipid particle] + diglyceride (1-18:0, 2-16:1) [lipid particle] + 14.4055 prot_pool [cytoplasm] => coenzyme A [lipid particle] + triglyceride (1-18:0, 2-16:1, 3-16:1) [lipid particle]. diacylglycerol acyltransferase (1-18:0, 2-16:1, 3-16:1), lipid particle (EC 2.3.1.20, 2.3.1.22), encoded by DGA1.
- triglyceride (1-18:0, 2-16:1, 3-16:1) [lipid particle] + H2O [lipid particle] + 0.977575 prot_pool [cytoplasm] => H+ [lipid particle] + palmitoleate [lipid particle] + diglyceride (1-18:0, 2-16:1) [lipid particle]. TAG lipase (1-18:0, 2-16:1, 3-16:1), lipid particle (EC 3.1.1.-, 3.1.1.3), encoded by LDH1.
- stearoyl-CoA [lipid particle] + diglyceride (1-18:0, 2-16:1) [lipid particle] + 14.4055 prot_pool [cytoplasm] => coenzyme A [lipid particle] + triglyceride (1-18:0, 2-16:1, 3-18:0) [lipid particle]. diacylglycerol acyltransferase (1-18:0, 2-16:1, 3-18:0), lipid particle (EC 2.3.1.20, 2.3.1.22), encoded by DGA1.
- triglyceride (1-18:0, 2-16:1, 3-18:0) [lipid particle] + H2O [lipid particle] + 0.977575 prot_pool [cytoplasm] => H+ [lipid particle] + stearate [lipid particle] + diglyceride (1-18:0, 2-16:1) [lipid particle]. TAG lipase (1-18:0, 2-16:1, 3-18:0), lipid particle (EC 3.1.1.-, 3.1.1.3), encoded by LDH1.
- oleoyl-CoA [lipid particle] + diglyceride (1-18:0, 2-16:1) [lipid particle] + 14.4055 prot_pool [cytoplasm] => coenzyme A [lipid particle] + triglyceride (1-18:0, 2-16:1, 3-18:1) [lipid particle]. diacylglycerol acyltransferase (1-18:0, 2-16:1, 3-18:1), lipid particle (EC 2.3.1.20, 2.3.1.22), encoded by DGA1.
- triglyceride (1-18:0, 2-16:1, 3-18:1) [lipid particle] + H2O [lipid particle] + 0.977575 prot_pool [cytoplasm] => H+ [lipid particle] + oleate [lipid particle] + diglyceride (1-18:0, 2-16:1) [lipid particle]. TAG lipase (1-18:0, 2-16:1, 3-18:1), lipid particle (EC 3.1.1.-, 3.1.1.3), encoded by LDH1.
- diglyceride (1-18:0, 2-16:1) [lipid particle] + H2O [lipid particle] + 1.66244 prot_pool [cytoplasm] => H+ [lipid particle] + palmitoleate [lipid particle] + 1-monoglyceride (18:0) [lipid particle]. DAG lipase (1-18:0, 2-16:1), lipid particle (EC 3.1.1.3), encoded by TGL3.
- H2O [lipid particle] + 1-monoglyceride (18:0) [lipid particle] + 3.71376 prot_pool [cytoplasm] => H+ [lipid particle] + stearate [lipid particle] + glycerol [lipid particle]. MAG lipase (1-18:0), lipid particle (EC 3.1.1.23), encoded by YJU3.
- diglyceride (1-18:0, 2-16:1) [lipid particle] => diglyceride (1-18:0, 2-16:1) [cytoplasm]. diglyceride (1-18:0, 2-16:1) transport, cytoplasm-lipid particle (reversible), no gene assigned.
- diglyceride (1-18:0, 2-16:1) [cytoplasm] => diglyceride (1-18:0, 2-16:1) [endoplasmic reticulum membrane]. diglyceride (1-18:0, 2-16:1) transport, cytoplasm-ER membrane, no gene assigned.
- palmitoyl-CoA [endoplasmic reticulum membrane] + diglyceride (1-18:0, 2-16:1) [endoplasmic reticulum membrane] + 22.3499 prot_pool [cytoplasm] => coenzyme A [endoplasmic reticulum membrane] + triglyceride (1-18:0, 2-16:1, 3-16:0) [endoplasmic reticulum membrane]. diacylglycerol acyltransferase (1-18:0, 2-16:1, 3-16:0), ER membrane (EC 2.3.1.20, 2.3.1.22, 2.3.1.26), encoded by ARE2.
- triglyceride (1-18:0, 2-16:1, 3-16:0) [endoplasmic reticulum membrane] => 0.833373 triglyceride backbone [endoplasmic reticulum membrane] + 0.256429 C16:0 chain [cytoplasm] + 0.254413 C16:1 chain [cytoplasm] + 0.284483 C18:0 chain [cytoplasm]. triglyceride (1-18:0, 2-16:1, 3-16:0) [endoplasmic reticulum membrane] SLIME rxn, no gene assigned.
- palmitoyl-CoA [endoplasmic reticulum membrane] + diglyceride (1-18:0, 2-16:1) [endoplasmic reticulum membrane] + 14.4055 prot_pool [cytoplasm] => coenzyme A [endoplasmic reticulum membrane] + triglyceride (1-18:0, 2-16:1, 3-16:0) [endoplasmic reticulum membrane]. diacylglycerol acyltransferase (1-18:0, 2-16:1, 3-16:0), ER membrane (EC 2.3.1.20, 2.3.1.22, 2.3.1.26), encoded by DGA1.
- palmitoleoyl-CoA(4-) [endoplasmic reticulum membrane] + diglyceride (1-18:0, 2-16:1) [endoplasmic reticulum membrane] + 21.6223 prot_pool [cytoplasm] => coenzyme A [endoplasmic reticulum membrane] + triglyceride (1-18:0, 2-16:1, 3-16:1) [endoplasmic reticulum membrane]. diacylglycerol acyltransferase (1-18:0, 2-16:1, 3-16:1), ER membrane (EC 2.3.1.20, 2.3.1.22, 2.3.1.26), encoded by ARE1.
- triglyceride (1-18:0, 2-16:1, 3-16:1) [endoplasmic reticulum membrane] + 1-acylglycerophosphoethanolamine (16:1) [endoplasmic reticulum membrane] + 6048.08 prot_pool [cytoplasm] => diglyceride (1-18:0, 2-16:1) [endoplasmic reticulum membrane] + phosphatidylethanolamine (1-16:1, 2-16:1) [endoplasmic reticulum membrane]. PE (1-16:1, 2-16:1) diacylglycerol (1-18:0, 2-16:1) acyltransferase, ER membrane (reversible) (EC 2.3.1.158), encoded by LRO1.
- palmitoleoyl-CoA(4-) [endoplasmic reticulum membrane] + diglyceride (1-18:0, 2-16:1) [endoplasmic reticulum membrane] + 22.3499 prot_pool [cytoplasm] => coenzyme A [endoplasmic reticulum membrane] + triglyceride (1-18:0, 2-16:1, 3-16:1) [endoplasmic reticulum membrane]. diacylglycerol acyltransferase (1-18:0, 2-16:1, 3-16:1), ER membrane (EC 2.3.1.20, 2.3.1.22, 2.3.1.26), encoded by ARE2.
- triglyceride (1-18:0, 2-16:1, 3-16:1) [endoplasmic reticulum membrane] + 1-acylglycerophosphoethanolamine (18:0) [endoplasmic reticulum membrane] + 6048.08 prot_pool [cytoplasm] => diglyceride (1-18:0, 2-16:1) [endoplasmic reticulum membrane] + phosphatidylethanolamine (1-18:0, 2-16:1) [endoplasmic reticulum membrane]. PE (1-18:0, 2-16:1) diacylglycerol (1-18:0, 2-16:1) acyltransferase, ER membrane (reversible) (EC 2.3.1.158), encoded by LRO1.
- palmitoleoyl-CoA(4-) [endoplasmic reticulum membrane] + diglyceride (1-18:0, 2-16:1) [endoplasmic reticulum membrane] + 14.4055 prot_pool [cytoplasm] => coenzyme A [endoplasmic reticulum membrane] + triglyceride (1-18:0, 2-16:1, 3-16:1) [endoplasmic reticulum membrane]. diacylglycerol acyltransferase (1-18:0, 2-16:1, 3-16:1), ER membrane (EC 2.3.1.20, 2.3.1.22, 2.3.1.26), encoded by DGA1.
- triglyceride (1-18:0, 2-16:1, 3-16:1) [endoplasmic reticulum membrane] + 1-acylglycerophosphoethanolamine (18:1) [endoplasmic reticulum membrane] + 6048.08 prot_pool [cytoplasm] => diglyceride (1-18:0, 2-16:1) [endoplasmic reticulum membrane] + phosphatidylethanolamine (1-18:1, 2-16:1) [endoplasmic reticulum membrane]. PE (1-18:1, 2-16:1) diacylglycerol (1-18:0, 2-16:1) acyltransferase, ER membrane (reversible) (EC 2.3.1.158), encoded by LRO1.
- stearoyl-CoA [endoplasmic reticulum membrane] + diglyceride (1-18:0, 2-16:1) [endoplasmic reticulum membrane] + 21.6223 prot_pool [cytoplasm] => coenzyme A [endoplasmic reticulum membrane] + triglyceride (1-18:0, 2-16:1, 3-18:0) [endoplasmic reticulum membrane]. diacylglycerol acyltransferase (1-18:0, 2-16:1, 3-18:0), ER membrane (EC 2.3.1.20, 2.3.1.22, 2.3.1.26), encoded by ARE1.
- triglyceride (1-18:0, 2-16:1, 3-18:0) [endoplasmic reticulum membrane] => triglyceride (1-18:0, 2-16:1, 3-18:0) [lipid particle]. TAG (1-18:0, 2-16:1, 3-18:0) transport, ER membrane-lipid particle, no gene assigned.
- triglyceride (1-18:0, 2-16:1, 3-18:0) [lipid particle] + H2O [lipid particle] + 2.31972 prot_pool [cytoplasm] => H+ [lipid particle] + stearate [lipid particle] + diglyceride (1-18:0, 2-16:1) [lipid particle]. TAG lipase (1-18:0, 2-16:1, 3-18:0), lipid particle (EC 3.1.1.-, 3.1.1.3), encoded by TGL4.
- triglyceride (1-18:0, 2-16:1, 3-18:0) [lipid particle] + H2O [lipid particle] + 1.66244 prot_pool [cytoplasm] => H+ [lipid particle] + stearate [lipid particle] + diglyceride (1-18:0, 2-16:1) [lipid particle]. TAG lipase (1-18:0, 2-16:1, 3-18:0), lipid particle (EC 3.1.1.-, 3.1.1.3), encoded by TGL3.
- triglyceride (1-18:0, 2-16:1, 3-18:0) [lipid particle] + H2O [lipid particle] + 1.91319 prot_pool [cytoplasm] => H+ [lipid particle] + stearate [lipid particle] + diglyceride (1-18:0, 2-16:1) [lipid particle]. TAG lipase (1-18:0, 2-16:1, 3-18:0), lipid particle (EC 3.1.1.-, 3.1.1.3), encoded by TGL5.
- triglyceride (1-18:0, 2-16:1, 3-18:0) [lipid particle] => triglyceride (1-18:0, 2-16:1, 3-18:0) [endoplasmic reticulum membrane]. TAG (1-18:0, 2-16:1, 3-18:0) transport, ER membrane-lipid particle (reversible), no gene assigned.
- triglyceride (1-18:0, 2-16:1, 3-18:0) [endoplasmic reticulum membrane] => 0.861427 triglyceride backbone [endoplasmic reticulum membrane] + 0.254413 C16:1 chain [cytoplasm] + 0.568965 C18:0 chain [cytoplasm]. triglyceride (1-18:0, 2-16:1, 3-18:0) [endoplasmic reticulum membrane] SLIME rxn, no gene assigned.
- stearoyl-CoA [endoplasmic reticulum membrane] + diglyceride (1-18:0, 2-16:1) [endoplasmic reticulum membrane] + 22.3499 prot_pool [cytoplasm] => coenzyme A [endoplasmic reticulum membrane] + triglyceride (1-18:0, 2-16:1, 3-18:0) [endoplasmic reticulum membrane]. diacylglycerol acyltransferase (1-18:0, 2-16:1, 3-18:0), ER membrane (EC 2.3.1.20, 2.3.1.22, 2.3.1.26), encoded by ARE2.
- stearoyl-CoA [endoplasmic reticulum membrane] + diglyceride (1-18:0, 2-16:1) [endoplasmic reticulum membrane] + 14.4055 prot_pool [cytoplasm] => coenzyme A [endoplasmic reticulum membrane] + triglyceride (1-18:0, 2-16:1, 3-18:0) [endoplasmic reticulum membrane]. diacylglycerol acyltransferase (1-18:0, 2-16:1, 3-18:0), ER membrane (EC 2.3.1.20, 2.3.1.22, 2.3.1.26), encoded by DGA1.
- oleoyl-CoA [endoplasmic reticulum membrane] + diglyceride (1-18:0, 2-16:1) [endoplasmic reticulum membrane] + 21.6223 prot_pool [cytoplasm] => coenzyme A [endoplasmic reticulum membrane] + triglyceride (1-18:0, 2-16:1, 3-18:1) [endoplasmic reticulum membrane]. diacylglycerol acyltransferase (1-18:0, 2-16:1, 3-18:1), ER membrane (EC 2.3.1.20, 2.3.1.22, 2.3.1.26), encoded by ARE1.
- triglyceride (1-18:0, 2-16:1, 3-18:1) [endoplasmic reticulum membrane] + 1-acylglycerophosphoethanolamine (16:0) [endoplasmic reticulum membrane] + 6048.08 prot_pool [cytoplasm] => diglyceride (1-18:0, 2-16:1) [endoplasmic reticulum membrane] + phosphatidylethanolamine (1-16:0, 2-18:1) [endoplasmic reticulum membrane]. PE (1-16:0, 2-18:1) diacylglycerol (1-18:0, 2-16:1) acyltransferase, ER membrane (reversible) (EC 2.3.1.158), encoded by LRO1.
- oleoyl-CoA [endoplasmic reticulum membrane] + diglyceride (1-18:0, 2-16:1) [endoplasmic reticulum membrane] + 22.3499 prot_pool [cytoplasm] => coenzyme A [endoplasmic reticulum membrane] + triglyceride (1-18:0, 2-16:1, 3-18:1) [endoplasmic reticulum membrane]. diacylglycerol acyltransferase (1-18:0, 2-16:1, 3-18:1), ER membrane (EC 2.3.1.20, 2.3.1.22, 2.3.1.26), encoded by ARE2.
- triglyceride (1-18:0, 2-16:1, 3-18:1) [endoplasmic reticulum membrane] + 1-acylglycerophosphoethanolamine (16:1) [endoplasmic reticulum membrane] + 6048.08 prot_pool [cytoplasm] => diglyceride (1-18:0, 2-16:1) [endoplasmic reticulum membrane] + phosphatidylethanolamine (1-16:1, 2-18:1) [endoplasmic reticulum membrane]. PE (1-16:1, 2-18:1) diacylglycerol (1-18:0, 2-16:1) acyltransferase, ER membrane (reversible) (EC 2.3.1.158), encoded by LRO1.
- oleoyl-CoA [endoplasmic reticulum membrane] + diglyceride (1-18:0, 2-16:1) [endoplasmic reticulum membrane] + 14.4055 prot_pool [cytoplasm] => coenzyme A [endoplasmic reticulum membrane] + triglyceride (1-18:0, 2-16:1, 3-18:1) [endoplasmic reticulum membrane]. diacylglycerol acyltransferase (1-18:0, 2-16:1, 3-18:1), ER membrane (EC 2.3.1.20, 2.3.1.22, 2.3.1.26), encoded by DGA1.
- triglyceride (1-18:0, 2-16:1, 3-18:1) [endoplasmic reticulum membrane] + 1-acylglycerophosphoethanolamine (18:0) [endoplasmic reticulum membrane] + 6048.08 prot_pool [cytoplasm] => diglyceride (1-18:0, 2-16:1) [endoplasmic reticulum membrane] + phosphatidylethanolamine (1-18:0, 2-18:1) [endoplasmic reticulum membrane]. PE (1-18:0, 2-18:1) diacylglycerol (1-18:0, 2-16:1) acyltransferase, ER membrane (reversible) (EC 2.3.1.158), encoded by LRO1.
- H+ [endoplasmic reticulum membrane] + diglyceride (1-18:0, 2-16:1) [endoplasmic reticulum membrane] + CTP [endoplasmic reticulum membrane] + 8.82743 prot_pool [cytoplasm] => phosphatidate (1-18:0, 2-16:1) [endoplasmic reticulum membrane] + CDP [endoplasmic reticulum membrane]. DAG kinase (1-18:0, 2-16:1), ER membrane (EC 2.7.1.174), encoded by DGK1.
- H2O [endoplasmic reticulum membrane] + phosphatidate (1-18:0, 2-16:1) [endoplasmic reticulum membrane] + 2.28089 prot_pool [cytoplasm] => 2 H+ [endoplasmic reticulum membrane] + phosphate [endoplasmic reticulum membrane] + diglyceride (1-18:0, 2-16:1) [endoplasmic reticulum membrane]. PA phosphatase (1-18:0, 2-16:1), ER membrane (EC 3.1.3.4), encoded by PAH1.
- diglyceride (1-18:0, 2-16:1) [endoplasmic reticulum membrane] + CDP-ethanolamine [endoplasmic reticulum membrane] + 209.323 prot_pool [cytoplasm] => H+ [endoplasmic reticulum membrane] + CMP [endoplasmic reticulum membrane] + phosphatidylethanolamine (1-18:0, 2-16:1) [endoplasmic reticulum membrane]. ethanolaminephosphotransferase (1-18:0, 2-16:1), ER membrane (EC 2.7.8.1, 2.7.8.2), encoded by EPT1.
- S-adenosyl-L-methionine [endoplasmic reticulum membrane] + phosphatidylethanolamine (1-18:0, 2-16:1) [endoplasmic reticulum membrane] + 0.981801 prot_pool [cytoplasm] => H+ [endoplasmic reticulum membrane] + S-adenosyl-L-homocysteine [endoplasmic reticulum membrane] + phosphatidyl-N-methylethanolamine (1-18:0, 2-16:1) [endoplasmic reticulum membrane]. PE methyltransferase (1-18:0, 2-16:1), ER membrane (EC 2.1.1.17, 2.1.1.71), encoded by CHO2.
- S-adenosyl-L-methionine [endoplasmic reticulum membrane] + phosphatidyl-N-methylethanolamine (1-18:0, 2-16:1) [endoplasmic reticulum membrane] + 0.224583 prot_pool [cytoplasm] => H+ [endoplasmic reticulum membrane] + S-adenosyl-L-homocysteine [endoplasmic reticulum membrane] + phosphatidyl-N,N-dimethylethanolamine (1-18:0, 2-16:1) [endoplasmic reticulum membrane]. phosphatidyl-N-methylethanolamine methyltransferase (1-18:0, 2-16:1), ER membrane (EC 2.1.1.17, 2.1.1.71), encoded by OPI3.
- S-adenosyl-L-methionine [endoplasmic reticulum membrane] + phosphatidyl-N,N-dimethylethanolamine (1-18:0, 2-16:1) [endoplasmic reticulum membrane] + 0.224583 prot_pool [cytoplasm] => H+ [endoplasmic reticulum membrane] + S-adenosyl-L-homocysteine [endoplasmic reticulum membrane] + phosphatidylcholine (1-18:0, 2-16:1) [endoplasmic reticulum membrane]. phosphatidyl-N,N-dimethylethanolamine methyltransferase (1-18:0, 2-16:1), ER membrane (EC 2.1.1.17, 2.1.1.71), encoded by OPI3.
- diglyceride (1-16:0, 2-16:1) [endoplasmic reticulum membrane] + phosphatidylcholine (1-18:0, 2-16:1) [endoplasmic reticulum membrane] + 6048.08 prot_pool [cytoplasm] => triglyceride (1-16:0, 2-16:1, 3-16:1) [endoplasmic reticulum membrane] + 1-acylglycerophosphocholine (18:0) [endoplasmic reticulum membrane]. PC (1-18:0, 2-16:1) diacylglycerol (1-16:0, 2-16:1) acyltransferase, ER membrane (EC 2.3.1.158), encoded by LRO1.
- triglyceride (1-16:0, 2-16:1, 3-16:1) [endoplasmic reticulum membrane] + 1-acylglycerophosphocholine (18:0) [endoplasmic reticulum membrane] + 6048.08 prot_pool [cytoplasm] => diglyceride (1-16:0, 2-16:1) [endoplasmic reticulum membrane] + phosphatidylcholine (1-18:0, 2-16:1) [endoplasmic reticulum membrane]. PC (1-18:0, 2-16:1) diacylglycerol (1-16:0, 2-16:1) acyltransferase, ER membrane (reversible) (EC 2.3.1.158), encoded by LRO1.
- diglyceride (1-16:0, 2-16:1) [endoplasmic reticulum membrane] + phosphatidylethanolamine (1-16:1, 2-16:1) [endoplasmic reticulum membrane] + 6048.08 prot_pool [cytoplasm] => triglyceride (1-16:0, 2-16:1, 3-16:1) [endoplasmic reticulum membrane] + 1-acylglycerophosphoethanolamine (16:1) [endoplasmic reticulum membrane]. PE (1-16:1, 2-16:1) diacylglycerol (1-16:0, 2-16:1) acyltransferase, ER membrane (EC 2.3.1.158), encoded by LRO1.
- triglyceride (1-16:0, 2-16:1, 3-16:1) [endoplasmic reticulum membrane] + 1-acylglycerophosphocholine (18:1) [endoplasmic reticulum membrane] + 6048.08 prot_pool [cytoplasm] => diglyceride (1-16:0, 2-16:1) [endoplasmic reticulum membrane] + phosphatidylcholine (1-18:1, 2-16:1) [endoplasmic reticulum membrane]. PC (1-18:1, 2-16:1) diacylglycerol (1-16:0, 2-16:1) acyltransferase, ER membrane (reversible) (EC 2.3.1.158), encoded by LRO1.
- diglyceride (1-16:0, 2-16:1) [endoplasmic reticulum membrane] + phosphatidylethanolamine (1-18:0, 2-16:1) [endoplasmic reticulum membrane] + 6048.08 prot_pool [cytoplasm] => triglyceride (1-16:0, 2-16:1, 3-16:1) [endoplasmic reticulum membrane] + 1-acylglycerophosphoethanolamine (18:0) [endoplasmic reticulum membrane]. PE (1-18:0, 2-16:1) diacylglycerol (1-16:0, 2-16:1) acyltransferase, ER membrane (EC 2.3.1.158), encoded by LRO1.
- triglyceride (1-16:0, 2-16:1, 3-16:1) [endoplasmic reticulum membrane] => triglyceride (1-16:0, 2-16:1, 3-16:1) [lipid particle]. TAG (1-16:0, 2-16:1, 3-16:1) transport, ER membrane-lipid particle, no gene assigned.
- triglyceride (1-16:0, 2-16:1, 3-16:1) [lipid particle] + H2O [lipid particle] + 0.977575 prot_pool [cytoplasm] => H+ [lipid particle] + palmitoleate [lipid particle] + diglyceride (1-16:0, 2-16:1) [lipid particle]. TAG lipase (1-16:0, 2-16:1, 3-16:1), lipid particle (EC 3.1.1.-, 3.1.1.3), encoded by LDH1.
- palmitoyl-CoA [lipid particle] + diglyceride (1-16:0, 2-16:1) [lipid particle] + 14.4055 prot_pool [cytoplasm] => coenzyme A [lipid particle] + triglyceride (1-16:0, 2-16:1, 3-16:0) [lipid particle]. diacylglycerol acyltransferase (1-16:0, 2-16:1, 3-16:0), lipid particle (EC 2.3.1.20, 2.3.1.22), encoded by DGA1.
- triglyceride (1-16:0, 2-16:1, 3-16:0) [lipid particle] + H2O [lipid particle] + 2.31972 prot_pool [cytoplasm] => H+ [lipid particle] + palmitate [lipid particle] + diglyceride (1-16:0, 2-16:1) [lipid particle]. TAG lipase (1-16:0, 2-16:1, 3-16:0), lipid particle (EC 3.1.1.-, 3.1.1.3), encoded by TGL4.
- palmitoleoyl-CoA(4-) [lipid particle] + diglyceride (1-16:0, 2-16:1) [lipid particle] + 14.4055 prot_pool [cytoplasm] => coenzyme A [lipid particle] + triglyceride (1-16:0, 2-16:1, 3-16:1) [lipid particle]. diacylglycerol acyltransferase (1-16:0, 2-16:1, 3-16:1), lipid particle (EC 2.3.1.20, 2.3.1.22), encoded by DGA1.
- triglyceride (1-16:0, 2-16:1, 3-16:1) [lipid particle] + H2O [lipid particle] + 2.31972 prot_pool [cytoplasm] => H+ [lipid particle] + palmitoleate [lipid particle] + diglyceride (1-16:0, 2-16:1) [lipid particle]. TAG lipase (1-16:0, 2-16:1, 3-16:1), lipid particle (EC 3.1.1.-, 3.1.1.3), encoded by TGL4.
- stearoyl-CoA [lipid particle] + diglyceride (1-16:0, 2-16:1) [lipid particle] + 14.4055 prot_pool [cytoplasm] => coenzyme A [lipid particle] + triglyceride (1-16:0, 2-16:1, 3-18:0) [lipid particle]. diacylglycerol acyltransferase (1-16:0, 2-16:1, 3-18:0), lipid particle (EC 2.3.1.20, 2.3.1.22), encoded by DGA1.
- triglyceride (1-16:0, 2-16:1, 3-18:0) [lipid particle] + H2O [lipid particle] + 2.31972 prot_pool [cytoplasm] => H+ [lipid particle] + stearate [lipid particle] + diglyceride (1-16:0, 2-16:1) [lipid particle]. TAG lipase (1-16:0, 2-16:1, 3-18:0), lipid particle (EC 3.1.1.-, 3.1.1.3), encoded by TGL4.
- oleoyl-CoA [lipid particle] + diglyceride (1-16:0, 2-16:1) [lipid particle] + 14.4055 prot_pool [cytoplasm] => coenzyme A [lipid particle] + triglyceride (1-16:0, 2-16:1, 3-18:1) [lipid particle]. diacylglycerol acyltransferase (1-16:0, 2-16:1, 3-18:1), lipid particle (EC 2.3.1.20, 2.3.1.22), encoded by DGA1.
- triglyceride (1-16:0, 2-16:1, 3-18:1) [lipid particle] + H2O [lipid particle] + 0.977575 prot_pool [cytoplasm] => H+ [lipid particle] + oleate [lipid particle] + diglyceride (1-16:0, 2-16:1) [lipid particle]. TAG lipase (1-16:0, 2-16:1, 3-18:1), lipid particle (EC 3.1.1.-, 3.1.1.3), encoded by LDH1.
- diglyceride (1-16:0, 2-16:1) [lipid particle] + H2O [lipid particle] + 1.66244 prot_pool [cytoplasm] => H+ [lipid particle] + palmitoleate [lipid particle] + 1-monoglyceride (16:0) [lipid particle]. DAG lipase (1-16:0, 2-16:1), lipid particle (EC 3.1.1.3), encoded by TGL3.
- H2O [lipid particle] + 1-monoglyceride (16:0) [lipid particle] + 3.71376 prot_pool [cytoplasm] => H+ [lipid particle] + palmitate [lipid particle] + glycerol [lipid particle]. MAG lipase (1-16:0), lipid particle (EC 3.1.1.23), encoded by YJU3.
- diglyceride (1-16:0, 2-16:1) [lipid particle] => diglyceride (1-16:0, 2-16:1) [cytoplasm]. diglyceride (1-16:0, 2-16:1) transport, cytoplasm-lipid particle (reversible), no gene assigned.
- diglyceride (1-16:0, 2-16:1) [cytoplasm] => diglyceride (1-16:0, 2-16:1) [endoplasmic reticulum membrane]. diglyceride (1-16:0, 2-16:1) transport, cytoplasm-ER membrane, no gene assigned.
- diglyceride (1-16:0, 2-16:1) [endoplasmic reticulum membrane] + phosphatidylethanolamine (1-18:1, 2-16:1) [endoplasmic reticulum membrane] + 6048.08 prot_pool [cytoplasm] => triglyceride (1-16:0, 2-16:1, 3-16:1) [endoplasmic reticulum membrane] + 1-acylglycerophosphoethanolamine (18:1) [endoplasmic reticulum membrane]. PE (1-18:1, 2-16:1) diacylglycerol (1-16:0, 2-16:1) acyltransferase, ER membrane (EC 2.3.1.158), encoded by LRO1.
- triglyceride (1-16:0, 2-16:1, 3-16:1) [endoplasmic reticulum membrane] => 0.803304 triglyceride backbone [endoplasmic reticulum membrane] + 0.256429 C16:0 chain [cytoplasm] + 0.508826 C16:1 chain [cytoplasm]. triglyceride (1-16:0, 2-16:1, 3-16:1) [endoplasmic reticulum membrane] SLIME rxn, no gene assigned.
- triglyceride (1-16:1, 2-16:1, 3-18:1) [endoplasmic reticulum membrane] + 1-acylglycerophosphoethanolamine (18:1) [endoplasmic reticulum membrane] + 6048.08 prot_pool [cytoplasm] => diglyceride (1-16:1, 2-16:1) [endoplasmic reticulum membrane] + phosphatidylethanolamine (1-18:1, 2-18:1) [endoplasmic reticulum membrane]. PE (1-18:1, 2-18:1) diacylglycerol (1-16:1, 2-16:1) acyltransferase, ER membrane (reversible) (EC 2.3.1.158), encoded by LRO1.
- diglyceride (1-16:1, 2-16:1) [endoplasmic reticulum membrane] + CDP-choline [endoplasmic reticulum membrane] + 209.323 prot_pool [cytoplasm] => H+ [endoplasmic reticulum membrane] + CMP [endoplasmic reticulum membrane] + phosphatidylcholine (1-16:1, 2-16:1) [endoplasmic reticulum membrane]. cholinephosphotransferase (1-16:1, 2-16:1), ER membrane (EC 2.7.8.1, 2.7.8.2), encoded by EPT1.
- diglyceride (1-16:1, 2-16:1) [endoplasmic reticulum membrane] + phosphatidylcholine (1-16:1, 2-16:1) [endoplasmic reticulum membrane] + 6048.08 prot_pool [cytoplasm] => triglyceride (1-16:1, 2-16:1, 3-16:1) [endoplasmic reticulum membrane] + 1-acylglycerophosphocholine (16:1) [endoplasmic reticulum membrane]. PC (1-16:1, 2-16:1) diacylglycerol (1-16:1, 2-16:1) acyltransferase, ER membrane (EC 2.3.1.158), encoded by LRO1.
- triglyceride (1-16:1, 2-16:1, 3-16:1) [endoplasmic reticulum membrane] + 1-acylglycerophosphocholine (16:0) [endoplasmic reticulum membrane] + 6048.08 prot_pool [cytoplasm] => diglyceride (1-16:1, 2-16:1) [endoplasmic reticulum membrane] + phosphatidylcholine (1-16:0, 2-16:1) [endoplasmic reticulum membrane]. PC (1-16:0, 2-16:1) diacylglycerol (1-16:1, 2-16:1) acyltransferase, ER membrane (reversible) (EC 2.3.1.158), encoded by LRO1.
- diglyceride (1-16:1, 2-16:1) [endoplasmic reticulum membrane] + CDP-choline [endoplasmic reticulum membrane] + 210.586 prot_pool [cytoplasm] => H+ [endoplasmic reticulum membrane] + CMP [endoplasmic reticulum membrane] + phosphatidylcholine (1-16:1, 2-16:1) [endoplasmic reticulum membrane]. cholinephosphotransferase (1-16:1, 2-16:1), ER membrane (EC 2.7.8.1, 2.7.8.2), encoded by CPT1.
- diglyceride (1-18:0, 2-16:1) [endoplasmic reticulum membrane] + phosphatidylcholine (1-16:1, 2-16:1) [endoplasmic reticulum membrane] + 6048.08 prot_pool [cytoplasm] => triglyceride (1-18:0, 2-16:1, 3-16:1) [endoplasmic reticulum membrane] + 1-acylglycerophosphocholine (16:1) [endoplasmic reticulum membrane]. PC (1-16:1, 2-16:1) diacylglycerol (1-18:0, 2-16:1) acyltransferase, ER membrane (EC 2.3.1.158), encoded by LRO1.
- triglyceride (1-18:0, 2-16:1, 3-16:1) [endoplasmic reticulum membrane] + 1-acylglycerophosphocholine (16:0) [endoplasmic reticulum membrane] + 6048.08 prot_pool [cytoplasm] => diglyceride (1-18:0, 2-16:1) [endoplasmic reticulum membrane] + phosphatidylcholine (1-16:0, 2-16:1) [endoplasmic reticulum membrane]. PC (1-16:0, 2-16:1) diacylglycerol (1-18:0, 2-16:1) acyltransferase, ER membrane (reversible) (EC 2.3.1.158), encoded by LRO1.
- diglyceride (1-18:0, 2-16:1) [endoplasmic reticulum membrane] + CDP-choline [endoplasmic reticulum membrane] + 209.323 prot_pool [cytoplasm] => H+ [endoplasmic reticulum membrane] + CMP [endoplasmic reticulum membrane] + phosphatidylcholine (1-18:0, 2-16:1) [endoplasmic reticulum membrane]. cholinephosphotransferase (1-18:0, 2-16:1), ER membrane (EC 2.7.8.1, 2.7.8.2), encoded by EPT1.
- diglyceride (1-16:1, 2-16:1) [endoplasmic reticulum membrane] + phosphatidylcholine (1-18:0, 2-16:1) [endoplasmic reticulum membrane] + 6048.08 prot_pool [cytoplasm] => triglyceride (1-16:1, 2-16:1, 3-16:1) [endoplasmic reticulum membrane] + 1-acylglycerophosphocholine (18:0) [endoplasmic reticulum membrane]. PC (1-18:0, 2-16:1) diacylglycerol (1-16:1, 2-16:1) acyltransferase, ER membrane (EC 2.3.1.158), encoded by LRO1.
- triglyceride (1-16:1, 2-16:1, 3-16:1) [endoplasmic reticulum membrane] + 1-acylglycerophosphocholine (16:1) [endoplasmic reticulum membrane] + 6048.08 prot_pool [cytoplasm] => diglyceride (1-16:1, 2-16:1) [endoplasmic reticulum membrane] + phosphatidylcholine (1-16:1, 2-16:1) [endoplasmic reticulum membrane]. PC (1-16:1, 2-16:1) diacylglycerol (1-16:1, 2-16:1) acyltransferase, ER membrane (reversible) (EC 2.3.1.158), encoded by LRO1.
- diglyceride (1-16:1, 2-16:1) [endoplasmic reticulum membrane] + phosphatidylethanolamine (1-16:0, 2-16:1) [endoplasmic reticulum membrane] + 6048.08 prot_pool [cytoplasm] => triglyceride (1-16:1, 2-16:1, 3-16:1) [endoplasmic reticulum membrane] + 1-acylglycerophosphoethanolamine (16:0) [endoplasmic reticulum membrane]. PE (1-16:0, 2-16:1) diacylglycerol (1-16:1, 2-16:1) acyltransferase, ER membrane (EC 2.3.1.158), encoded by LRO1.
- triglyceride (1-16:1, 2-16:1, 3-16:1) [endoplasmic reticulum membrane] + 1-acylglycerophosphocholine (18:0) [endoplasmic reticulum membrane] + 6048.08 prot_pool [cytoplasm] => diglyceride (1-16:1, 2-16:1) [endoplasmic reticulum membrane] + phosphatidylcholine (1-18:0, 2-16:1) [endoplasmic reticulum membrane]. PC (1-18:0, 2-16:1) diacylglycerol (1-16:1, 2-16:1) acyltransferase, ER membrane (reversible) (EC 2.3.1.158), encoded by LRO1.
- diglyceride (1-16:1, 2-16:1) [endoplasmic reticulum membrane] + phosphatidylethanolamine (1-16:1, 2-16:1) [endoplasmic reticulum membrane] + 6048.08 prot_pool [cytoplasm] => triglyceride (1-16:1, 2-16:1, 3-16:1) [endoplasmic reticulum membrane] + 1-acylglycerophosphoethanolamine (16:1) [endoplasmic reticulum membrane]. PE (1-16:1, 2-16:1) diacylglycerol (1-16:1, 2-16:1) acyltransferase, ER membrane (EC 2.3.1.158), encoded by LRO1.
- triglyceride (1-16:1, 2-16:1, 3-16:1) [endoplasmic reticulum membrane] + 1-acylglycerophosphocholine (18:1) [endoplasmic reticulum membrane] + 6048.08 prot_pool [cytoplasm] => diglyceride (1-16:1, 2-16:1) [endoplasmic reticulum membrane] + phosphatidylcholine (1-18:1, 2-16:1) [endoplasmic reticulum membrane]. PC (1-18:1, 2-16:1) diacylglycerol (1-16:1, 2-16:1) acyltransferase, ER membrane (reversible) (EC 2.3.1.158), encoded by LRO1.
- diglyceride (1-16:1, 2-16:1) [endoplasmic reticulum membrane] + phosphatidylethanolamine (1-18:0, 2-16:1) [endoplasmic reticulum membrane] + 6048.08 prot_pool [cytoplasm] => triglyceride (1-16:1, 2-16:1, 3-16:1) [endoplasmic reticulum membrane] + 1-acylglycerophosphoethanolamine (18:0) [endoplasmic reticulum membrane]. PE (1-18:0, 2-16:1) diacylglycerol (1-16:1, 2-16:1) acyltransferase, ER membrane (EC 2.3.1.158), encoded by LRO1.
- triglyceride (1-16:1, 2-16:1, 3-16:1) [endoplasmic reticulum membrane] => triglyceride (1-16:1, 2-16:1, 3-16:1) [lipid particle]. TAG (1-16:1, 2-16:1, 3-16:1) transport, ER membrane-lipid particle, no gene assigned.
- triglyceride (1-16:1, 2-16:1, 3-16:1) [lipid particle] + H2O [lipid particle] + 2.31972 prot_pool [cytoplasm] => H+ [lipid particle] + palmitoleate [lipid particle] + diglyceride (1-16:1, 2-16:1) [lipid particle]. TAG lipase (1-16:1, 2-16:1, 3-16:1), lipid particle (EC 3.1.1.-, 3.1.1.3), encoded by TGL4.
- diglyceride (1-16:1, 2-16:1) [lipid particle] + H2O [lipid particle] + 1.31967 prot_pool [cytoplasm] => H+ [lipid particle] + palmitoleate [lipid particle] + 1-monoglyceride (16:1) [lipid particle]. DAG lipase (1-16:1, 2-16:1), lipid particle (EC 3.1.1.3), encoded by ATG15.
- diglyceride (1-16:1, 2-16:1) [lipid particle] + H2O [lipid particle] + 1.66244 prot_pool [cytoplasm] => H+ [lipid particle] + palmitoleate [lipid particle] + 1-monoglyceride (16:1) [lipid particle]. DAG lipase (1-16:1, 2-16:1), lipid particle (EC 3.1.1.3), encoded by TGL3.
- diglyceride (1-16:1, 2-16:1) [lipid particle] => diglyceride (1-16:1, 2-16:1) [cytoplasm]. diglyceride (1-16:1, 2-16:1) transport, cytoplasm-lipid particle (reversible), no gene assigned.
- diglyceride (1-16:1, 2-16:1) [cytoplasm] => diglyceride (1-16:1, 2-16:1) [endoplasmic reticulum membrane]. diglyceride (1-16:1, 2-16:1) transport, cytoplasm-ER membrane, no gene assigned.
- diglyceride (1-16:1, 2-16:1) [endoplasmic reticulum membrane] + phosphatidylethanolamine (1-18:1, 2-16:1) [endoplasmic reticulum membrane] + 6048.08 prot_pool [cytoplasm] => triglyceride (1-16:1, 2-16:1, 3-16:1) [endoplasmic reticulum membrane] + 1-acylglycerophosphoethanolamine (18:1) [endoplasmic reticulum membrane]. PE (1-18:1, 2-16:1) diacylglycerol (1-16:1, 2-16:1) acyltransferase, ER membrane (EC 2.3.1.158), encoded by LRO1.
- triglyceride (1-16:1, 2-16:1, 3-16:1) [endoplasmic reticulum membrane] => 0.801288 triglyceride backbone [endoplasmic reticulum membrane] + 0.763239 C16:1 chain [cytoplasm]. triglyceride (1-16:1, 2-16:1, 3-16:1) [endoplasmic reticulum membrane] SLIME rxn, no gene assigned.
- triglyceride (1-18:0, 2-16:1, 3-18:1) [endoplasmic reticulum membrane] + 1-acylglycerophosphoethanolamine (18:1) [endoplasmic reticulum membrane] + 6048.08 prot_pool [cytoplasm] => diglyceride (1-18:0, 2-16:1) [endoplasmic reticulum membrane] + phosphatidylethanolamine (1-18:1, 2-18:1) [endoplasmic reticulum membrane]. PE (1-18:1, 2-18:1) diacylglycerol (1-18:0, 2-16:1) acyltransferase, ER membrane (reversible) (EC 2.3.1.158), encoded by LRO1.
- diglyceride (1-18:0, 2-16:1) [endoplasmic reticulum membrane] + CDP-choline [endoplasmic reticulum membrane] + 210.586 prot_pool [cytoplasm] => H+ [endoplasmic reticulum membrane] + CMP [endoplasmic reticulum membrane] + phosphatidylcholine (1-18:0, 2-16:1) [endoplasmic reticulum membrane]. cholinephosphotransferase (1-18:0, 2-16:1), ER membrane (EC 2.7.8.1, 2.7.8.2), encoded by CPT1.
- diglyceride (1-18:0, 2-16:1) [endoplasmic reticulum membrane] + phosphatidylcholine (1-18:0, 2-16:1) [endoplasmic reticulum membrane] + 6048.08 prot_pool [cytoplasm] => triglyceride (1-18:0, 2-16:1, 3-16:1) [endoplasmic reticulum membrane] + 1-acylglycerophosphocholine (18:0) [endoplasmic reticulum membrane]. PC (1-18:0, 2-16:1) diacylglycerol (1-18:0, 2-16:1) acyltransferase, ER membrane (EC 2.3.1.158), encoded by LRO1.
- triglyceride (1-18:0, 2-16:1, 3-16:1) [endoplasmic reticulum membrane] + 1-acylglycerophosphocholine (16:1) [endoplasmic reticulum membrane] + 6048.08 prot_pool [cytoplasm] => diglyceride (1-18:0, 2-16:1) [endoplasmic reticulum membrane] + phosphatidylcholine (1-16:1, 2-16:1) [endoplasmic reticulum membrane]. PC (1-16:1, 2-16:1) diacylglycerol (1-18:0, 2-16:1) acyltransferase, ER membrane (reversible) (EC 2.3.1.158), encoded by LRO1.